KBase model GCF_000174395.2: Glycerolipid metabolism
Organism: Enterococcus faecium DO
3 reactions and 8 genes.
The model file names no subsystems; reactions are grouped by the subsystem or pathway that their identifiers have in BiGG, VMH, KEGG or MetaCyc, so a group may be only a fragment of its pathway.

1. glycerol:NAD+ 2-oxidoreductase, EC 1.1.1.6
   NAD + Glycerol <=> NADH + H+ + Glycerone  (cytosol)
   Genes: HMPREF0351_12271 and HMPREF0351_11511 and HMPREF0351_11510

2. ATP:glycerol 3-phosphotransferase, EC 2.7.1.30
   ATP + Glycerol <=> ADP + H+ + Glycerol-3-phosphate  (cytosol)
   Genes: HMPREF0351_10386 and HMPREF0351_10387

3. Glycerol:NAD+ oxidoreductase, EC 1.1.1.-, 1.1.1.1, 1.1.1.21
   NAD + Glycerol <=> NADH + H+ + D-Glyceraldehyde  (cytosol)
   Genes: HMPREF0351_13046 and HMPREF0351_10204 and HMPREF0351_12281